One subsystem of SRR9275142.asm1 (Gibbons-Lab/2021_microbiome_course_data), a genome-scale metabolic model of an organism or community that the file does not name: 4 reactions and 2 genes.
The model file names no subsystems; reactions are grouped by the subsystem or pathway that their identifiers have in BiGG, VMH, KEGG or MetaCyc, so a group may be only a fragment of its pathway.

1. Alpha-glucuronidase, de-branching xylan
   H2O + Xylan (4 backbone units, 1 glcur side chain) <=> D-Glucuronate + Xylotetraose  (cytosol)

2. Exo-xylosidase
   3 H2O + Xylotetraose <=> 4 D-Xylose  (cytosol)
   Genes: k141_43_37 or k141_43_48

3. Exo-xylosidase
   2 H2O + Xylotriose <=> 3 D-Xylose  (cytosol)
   Genes: k141_43_37 or k141_43_48

4. Exo-xylosidase
   H2O + Xylobiose <=> 2 D-Xylose  (cytosol)
   Genes: k141_43_37 or k141_43_48

Genes: k141_43_37, k141_43_48

Subsystem: Xylan Metabolism